SRR9220338.asm1 (Gibbons-Lab/2021_microbiome_course_data): Phosphonate and phosphinate metabolism
Organism: an organism or community that the file does not name
3 reactions and 1 gene.
The model file names no subsystems; reactions are grouped by the subsystem or pathway that their identifiers have in BiGG, VMH, KEGG or MetaCyc, so a group may be only a fragment of its pathway.

1. 2 aminoethylphosphonate pyruvate transaminase
   2-Aminoethylphosphonate + Pyruvate <=> L-Alanine + Phosphonoacetaldehyde + H+  (cytosol)

2. Phosphonoaldehyde dehydrogenase   NADH
   Nicotinamide adenine dinucleotide - reduced + O2 + Phosphonoacetaldehyde <=> H2O + Nicotinamide adenine dinucleotide + Phosphonoacetate  (cytosol)

3. Phosphonoacetate hydrolase
   H2O + Phosphonoacetate => Acetate + Phosphate  (cytosol)
   Genes: k141_48_93